Cysteine Metabolism in an organism or community that the file does not name
Subsystem of Ponti (uditakankananonononono/mega27-02-virtual-cell), a genome-scale metabolic model of an organism or community that the file does not name. It holds 17 reactions and 27 genes.
The model file names no subsystems; reactions are grouped by the subsystem or pathway that their identifiers have in BiGG, VMH, KEGG or MetaCyc, so a group may be only a fragment of its pathway.

reaction | equation | compartment | EC | gene rule | PMID
3-sulfino-alanine transaminase (irreversible) | 3-Sulfino-L-alanine + 2-Oxoglutarate + H+ ⇌ 3-Sulfinopyruvate + L-Glutamate | cytosol | 2.6.1.1 | - | -
Adenylyl-sulfate kinase | Adenosine 5'-phosphosulfate + ATP → ADP + H+ + 3'-Phosphoadenylyl sulfate | cytosol | 2.7.1.25 | CA264_02540 or CA264_08560 | -
Phosphoadenylyl-sulfate reductase (thioredoxin) | 3'-Phosphoadenylyl sulfate + Reduced thioredoxin → 2 H+ + Adenosine 3',5'-bisphosphate + Sulfite + Oxidized thioredoxin | cytosol | 1.8.4.8 | CA264_02285 or CA264_02550 or CA264_16215 or CA264_20360 | -
3',5'-bisphosphate nucleotidase | H2O + Adenosine 3',5'-bisphosphate → AMP + Phosphate | cytosol | 3.1.3.7, 3.1.3.97 | CA264_08565 or CA264_12185 | -
Sulfite reductase (NADPH2) | 5 H+ + 3 NADPH + Sulfite → 3 H2O + Hydrogen sulfide + 3 NADP+ | cytosol | 1.8.1.2 | CA264_02515 or CA264_16220 or (CA264_02515 and CA264_16220) | -
Cysteine synthase | O-Acetyl-L-serine + Hydrogen sulfide → Acetate + L-Cysteine + H+ | cytosol | 2.5.1.47, 2.5.1.65 | CA264_08940 or CA264_13470 | -
Cysteine Desulfhydrase | L-Cysteine + H2O → Hydrogen sulfide + Ammonium + Pyruvate | cytosol | 4.4.1.1, 4.4.1.28, 4.4.1.8 | CA264_00630 or CA264_20315 | -
Cysteine synthase | O-Acetyl-L-serine + Hydrogen sulfide → Acetate + L-Cysteine + H+ | cytosol | 2.5.1.47, 2.5.1.65 | CA264_13470 | -
Cysteine desulfurase | L-Cysteine ⇌ L-Alanine + Sulfur | cytosol | - | CA264_11055 | -
Cysteine transaminase | 2-Oxoglutarate + L-Cysteine → L-Glutamate + Mercaptopyruvate | cytosol | 2.6.1.1, 2.6.1.3 | CA264_01120 or CA264_06365 | -
Alanyl aminopeptidase (cys-gly) | Cys Gly + H2O → L-Cysteine + Glycine | cytosol | 3.4.11.1, 3.4.11.2, 3.4.11.23, 3.4.13.-, 3.4.13.18 | CA264_03200 or CA264_03845 or CA264_08810 or CA264_11055 or CA264_20445 or (CA264_19250 and CA264_19450) | -
ASPA2 | 3-Sulfino-L-alanine + 2-Oxoglutarate + H+ → 3-Sulfinopyruvate + L-Glutamate | cytosol | - | CA264_01120 | -
D-cysteine desulfhydrase | D-Cysteine + H2O → Hydrogen sulfide + Ammonium + Pyruvate | cytosol | 4.4.1.15 | CA264_15415 | -
Serine O-acetyltransferase | Acetyl-CoA + L-Serine ⇌ O-Acetyl-L-serine + CoA | cytosol | 2.3.1.30 | CA264_12305 or CA264_12410 or CA264_13475 | -
Cysteine synthase  Thiosulfate | O-Acetyl-L-serine + Reduced thioredoxin + Thiosulfate → Acetate + L-Cysteine + H+ + Sulfite + Oxidized thioredoxin | cytosol | 2.5.1.47, 2.5.1.49, 4.2.99.8 | CA264_08940 or CA264_13470 | -
O-acetyl-L-serine sulfhydrylase | O-Acetyl-L-serine + Thiosulfate → Acetate + S-Sulfo-L-cysteine | cytosol | 2.5.1.47 | CA264_08940 or CA264_13470 | -
S-sulfo-L-cysteine sulfite lyase | 2 Reduced glutathione + S-Sulfo-L-cysteine → L-Cysteine + Oxidized glutathione + H+ + Sulfite | cytosol | - | - | -

Genes: CA264_02540, CA264_08560, CA264_08940, CA264_13470, CA264_03200, CA264_03845, CA264_08810, CA264_11055, CA264_20445, CA264_19250, CA264_19450, CA264_01120, CA264_08565, CA264_12185, CA264_15415, CA264_00630, CA264_20315, CA264_06365, CA264_02285, CA264_02550, CA264_16215, CA264_20360, CA264_12305, CA264_12410, CA264_13475, CA264_02515, CA264_16220